One subsystem of EMBL GEMs Spiroplasma culicicola AES 1, a genome-scale metabolic model of Spiroplasma culicicola AES 1: 75 reactions and 7 genes.
The model file names no subsystems; reactions are grouped by the subsystem or pathway that their identifiers have in BiGG, VMH, KEGG or MetaCyc, so a group may be only a fragment of its pathway.

1. 2-acyl-glycerophospho-ethanolamine acyltransferase (n-C14:0)
   2-Acyl-sn-glycero-3-phosphoethanolamine (n-C14:0) + ATP + Tetradecanoate (n-C14:0) → AMP + Phosphatidylethanolamine (ditetradecanoyl, n-C14:0) + Diphosphate  (cytosol)

2. 2-acyl-glycerophospho-ethanolamine acyltransferase (n-C16:0), EC 2.3.1.40
   2-Acyl-sn-glycero-3-phosphoethanolamine (n-C16:0) + ATP + Hexadecanoate (n-C16:0) → AMP + Phosphatidylethanolamine (dihexadecanoyl, n-C16:0) + Diphosphate  (cytosol)

3. 2-acyl-glycerophospho-ethanolamine acyltransferase (n-C18:0), EC 2.3.1.40
   2-Acyl-sn-glycero-3-phosphoethanolamine (n-C18:0) + ATP + Octadecanoate (n-C18:0) → AMP + Phosphatidylethanolamine (dioctadecanoyl, n-C18:0) + Diphosphate  (cytosol)

4. 2-acyl-glycerophospho-ethanolamine acyltransferase (n-C18:1)
   2-Acyl-sn-glycero-3-phosphoethanolamine (n-C18:1) + ATP + Octadecenoate (n-C18:1) → AMP + Phosphatidylethanolamine (dioctadec-11-enoyl, n-C18:1) + Diphosphate  (cytosol)

5. 2-acyl-glycerophospho-glycerol acyltransferase (n-C14:0)
   2-Acyl-sn-glycero-3-phosphoglycerol (n-C14:0) + ATP + Tetradecanoate (n-C14:0) → AMP + Phosphatidylglycerol (ditetradecanoyl, n-C14:0) + Diphosphate  (cytosol)

6. 2-acyl-glycerophospho-glycerol acyltransferase (n-C18:0)
   2-Acyl-sn-glycero-3-phosphoglycerol (n-C18:0) + ATP + Octadecanoate (n-C18:0) → AMP + Phosphatidylglycerol (dioctadecanoyl, n-C18:0) + Diphosphate  (cytosol)

7. Diacylglycerol kinase (n-C12:0)
   1,2-Diacyl-sn-glycerol (didodecanoyl, n-C12:0) + ATP → ADP + H+ + 1,2-didodecanoyl-sn-glycerol 3-phosphate  (cytosol)

8. CDP-diacylglycerol synthetase (n-C12:0), EC 2.7.7.41
   CTP + H+ + 1,2-didodecanoyl-sn-glycerol 3-phosphate → CDP-1,2-didodecanoylglycerol + Diphosphate  (cytosol)
   Genes: WP_038648071.1 or WP_053230332.1

9. Phosphatidylglycerol synthase (n-C12:0), EC 2.7.8.5
   CDP-1,2-didodecanoylglycerol + Glycerol 3-phosphate → CMP + H+ + Phosphatidylglycerophosphate (didodecanoyl, n-C12:0)  (cytosol)
   Genes: WP_025363451.1

10. Diacylglycerol kinase (n-C14:0)
   1,2-Diacyl-sn-glycerol (ditetradecanoyl, n-C14:0) + ATP → ADP + H+ + 1,2-ditetradecanoyl-sn-glycerol 3-phosphate  (cytosol)

11. CDP-diacylglycerol synthetase (n-C14:0), EC 2.7.7.41
   CTP + H+ + 1,2-ditetradecanoyl-sn-glycerol 3-phosphate → CDP-1,2-ditetradecanoylglycerol + Diphosphate  (cytosol)
   Genes: WP_038648071.1 or WP_053230332.1

12. Phosphatidylglycerol synthase (n-C14:0)
   CDP-1,2-ditetradecanoylglycerol + Glycerol 3-phosphate → CMP + H+ + Phosphatidylglycerophosphate (ditetradecanoyl, n-C14:0)  (cytosol)
   Genes: WP_025363451.1

13. Diacylglycerol kinase (n-C16:0), EC 2.7.1.107
   1,2-Diacyl-sn-glycerol (dihexadecanoyl, n-C16:0) + ATP → ADP + H+ + 1,2-dihexadecanoyl-sn-glycerol 3-phosphate  (cytosol)

14. CDP-diacylglycerol synthetase (n-C16:0), EC 2.7.7.41
   CTP + H+ + 1,2-dihexadecanoyl-sn-glycerol 3-phosphate → CDP-1,2-dihexadecanoylglycerol + Diphosphate  (cytosol)
   Genes: WP_038648071.1 or WP_053230332.1

15. Phosphatidylglycerol synthase (n-C16:0), EC 2.7.8.5
   CDP-1,2-dihexadecanoylglycerol + Glycerol 3-phosphate → CMP + H+ + Phosphatidylglycerophosphate (dihexadecanoyl, n-C16:0)  (cytosol)
   Genes: WP_025363451.1

16. Phosphatidylglycerol phosphate phosphatase (n-C16:0), EC 3.1.3.27
   H2O + Phosphatidylglycerophosphate (dihexadecanoyl, n-C16:0) → Phosphatidylglycerol (dihexadecanoyl, n-C16:0) + Phosphate  (cytosol)

17. Diacylglycerol kinase (n-C18:1)
   1,2-Diacyl-sn-glycerol (dioctadec-11-enoyl, n-C18:1) + ATP → ADP + H+ + 1,2-dioctadec-11-enoyl-sn-glycerol 3-phosphate  (cytosol)

18. CDP-diacylglycerol synthetase (n-C18:1), EC 2.7.7.41
   CTP + H+ + 1,2-dioctadec-11-enoyl-sn-glycerol 3-phosphate → CDP-1,2-dioctadec-11-enoylglycerol + Diphosphate  (cytosol)
   Genes: WP_038648071.1 or WP_053230332.1

19. Phosphatidylglycerol synthase (n-C18:1), EC 2.7.8.5
   CDP-1,2-dioctadec-11-enoylglycerol + Glycerol 3-phosphate → CMP + H+ + Phosphatidylglycerophosphate (dioctadec-11-enoyl, n-C18:1)  (cytosol)
   Genes: WP_025363451.1

20. Phosphatidylglycerol phosphate phosphatase (n-C18:1), EC 3.1.3.27
   H2O + Phosphatidylglycerophosphate (dioctadec-11-enoyl, n-C18:1) → Phosphatidylglycerol (dioctadec-11-enoyl, n-C18:1) + Phosphate  (cytosol)

21. Lysophospholipase L2 (2-acylglycerophosphotidate, n-C12:0), EC 3.1.1.5
   2-dodecanoyl-sn-glycerol 3-phosphate + H2O → Dodecanoate (n-C12:0) + Glycerol 3-phosphate + 2 H+  (cytosol)

22. 2-acyl-glycerophospho-ethanolamine acyltransferase (n-C12:0)
   2-Acyl-sn-glycero-3-phosphoethanolamine (n-C12:0) + ATP + Dodecanoate (n-C12:0) → AMP + Phosphatidylethanolamine (didodecanoyl, n-C12:0) + Diphosphate  (cytosol)

23. 2-acyl-glycerophospho-glycerol acyltransferase (n-C12:0)
   2-Acyl-sn-glycero-3-phosphoglycerol (n-C12:0) + ATP + Dodecanoate (n-C12:0) → AMP + Phosphatidylglycerol (didodecanoyl, n-C12:0) + Diphosphate  (cytosol)

24. Glycerol-3-phosphate acyltransferase (C12:0), EC 2.3.1.15
   Dodecanoyl-ACP (n-C12:0ACP) + Glycerol 3-phosphate → 1-dodecanoyl-sn-glycerol 3-phosphate + Acyl carrier protein  (cytosol)
   Genes: WP_025363411.1

25. 1-tetradecanoyl-sn-glycerol 3-phosphate O-acyltransferase (n-C12:0), EC 2.3.1.51
   1-dodecanoyl-sn-glycerol 3-phosphate + Dodecanoyl-ACP (n-C12:0ACP) → Acyl carrier protein + 1,2-didodecanoyl-sn-glycerol 3-phosphate  (cytosol)
   Genes: WP_053230334.1

26. Glycerol-3-phosphate acyltransferase (C14:0), EC 2.3.1.15
   Glycerol 3-phosphate + Myristoyl-ACP (n-C14:0ACP) → 1-tetradecanoyl-sn-glycerol 3-phosphate + Acyl carrier protein  (cytosol)
   Genes: WP_025363411.1

27. 1-tetradecanoyl-sn-glycerol 3-phosphate O-acyltransferase (n-C14:0), EC 2.3.1.51
   1-tetradecanoyl-sn-glycerol 3-phosphate + Myristoyl-ACP (n-C14:0ACP) → Acyl carrier protein + 1,2-ditetradecanoyl-sn-glycerol 3-phosphate  (cytosol)
   Genes: WP_053230334.1

28. Glycerol-3-phosphate acyltransferase (C16:0), EC 2.3.1.15
   Glycerol 3-phosphate + Palmitoyl-ACP (n-C16:0ACP) → 1-hexadecanoyl-sn-glycerol 3-phosphate + Acyl carrier protein  (cytosol)
   Genes: WP_025363411.1

29. 1-hexadecanoyl-sn-glycerol 3-phosphate O-acyltransferase (n-C16:0), EC 2.3.1.51
   1-hexadecanoyl-sn-glycerol 3-phosphate + Palmitoyl-ACP (n-C16:0ACP) → Acyl carrier protein + 1,2-dihexadecanoyl-sn-glycerol 3-phosphate  (cytosol)
   Genes: WP_053230334.1

30. Glycerol-3-phosphate acyltransferase (C16:1), EC 2.3.1.15
   Glycerol 3-phosphate + Cis-hexadec-9-enoyl-[acyl-carrier protein] (n-C16:1) → 1-hexadec-9-enoyl-sn-glycerol 3-phosphate + Acyl carrier protein  (cytosol)
   Genes: WP_025363411.1

31. 1-hexadec-7-enoyl-sn-glycerol 3-phosphate O-acyltransferase (n-C16:1), EC 2.3.1.51
   1-hexadec-9-enoyl-sn-glycerol 3-phosphate + Cis-hexadec-9-enoyl-[acyl-carrier protein] (n-C16:1) → Acyl carrier protein + 1,2-dihexadec-9-enoyl-sn-glycerol 3-phosphate  (cytosol)
   Genes: WP_053230334.1

32. CDP-diacylglycerol synthetase (n-C16:1), EC 2.7.7.41
   CTP + H+ + 1,2-dihexadec-9-enoyl-sn-glycerol 3-phosphate → CDP-1,2-dihexadec-9-enoylglycerol + Diphosphate  (cytosol)
   Genes: WP_038648071.1 or WP_053230332.1

33. Phosphatidylserine syntase (n-C16:1), EC 2.7.8.8
   CDP-1,2-dihexadec-9-enoylglycerol + L-Serine → CMP + H+ + Phosphatidylserine (dihexadec-9-enoyl, n-C16:1)  (cytosol)

34. Phosphatidylserine decarboxylase (n-C16:1), EC 4.1.1.65
   H+ + Phosphatidylserine (dihexadec-9-enoyl, n-C16:1) → CO2 + Phosphatidylethanolamine (dihexadec-9enoyl, n-C16:1)  (cytosol)

35. Glycerol-3-phosphate acyltransferase (C18:0), EC 2.3.1.15
   Glycerol 3-phosphate + Octadecanoyl-ACP (n-C18:0ACP) → 1-octadecanoyl-sn-glycerol 3-phosphate + Acyl carrier protein  (cytosol)
   Genes: WP_025363411.1

36. 1-octadecanoyl-sn-glycerol 3-phosphate O-acyltransferase (n-C18:0), EC 2.3.1.51
   1-octadecanoyl-sn-glycerol 3-phosphate + Octadecanoyl-ACP (n-C18:0ACP) → Acyl carrier protein + 1,2-dioctadecanoyl-sn-glycerol 3-phosphate  (cytosol)
   Genes: WP_053230334.1

37. CDP-diacylglycerol synthetase (n-C18:0), EC 2.7.7.41
   CTP + H+ + 1,2-dioctadecanoyl-sn-glycerol 3-phosphate → CDP-1,2-dioctadecanoylglycerol + Diphosphate  (cytosol)
   Genes: WP_038648071.1 or WP_053230332.1

38. Phosphatidylglycerol synthase (n-C18:0), EC 2.7.8.5
   CDP-1,2-dioctadecanoylglycerol + Glycerol 3-phosphate → CMP + H+ + Phosphatidylglycerophosphate (dioctadecanoyl, n-C18:0)  (cytosol)
   Genes: WP_025363451.1

39. Glycerol-3-phosphate acyltransferase (C18:1), EC 2.3.1.15
   Glycerol 3-phosphate + Cis-octadec-11-enoyl-[acyl-carrier protein] (n-C18:1) → 1-octadec-11-enoyl-sn-glycerol 3-phosphate + Acyl carrier protein  (cytosol)
   Genes: WP_025363411.1

40. 1-octadec-7-enoyl-sn-glycerol 3-phosphate O-acyltransferase (n-C18:1), EC 2.3.1.51
   1-octadec-11-enoyl-sn-glycerol 3-phosphate + Cis-octadec-11-enoyl-[acyl-carrier protein] (n-C18:1) → Acyl carrier protein + 1,2-dioctadec-11-enoyl-sn-glycerol 3-phosphate  (cytosol)
   Genes: WP_053230334.1

41. Glycerol-3-phosphate dehydrogenase (NAD), EC 1.1.1.94
   Glycerol 3-phosphate + NAD+ ⇌ Dihydroxyacetone phosphate + H+ + NADH  (cytosol)
   Genes: WP_025362655.1

42. Lysophospholipase L2 (2-acylglycerophosphoethanolamine, n-C16:1)
   2-Acyl-sn-glycero-3-phosphoethanolamine (n-C16:1) + H2O → Sn-Glycero-3-phosphoethanolamine + H+ + Hexadecenoate (n-C16:1)  (cytosol)

43. Glycerophosphodiester phosphodiesterase (Glycerophosphoethanolamine), EC 3.1.4.46
   Sn-Glycero-3-phosphoethanolamine + H2O → Ethanolamine + Glycerol 3-phosphate + H+  (cytosol)
   Genes: WP_053230346.1

44. Phosphatidate phosphatase (periplasmic, n-C14:0)
   H2O + 1,2-ditetradecanoyl-sn-glycerol 3-phosphate → 1,2-Diacyl-sn-glycerol (ditetradecanoyl, n-C14:0) + Phosphate  (periplasm)

45. Phosphatidate phosphatase (periplasmic, n-C18:1)
   H2O + 1,2-dioctadec-11-enoyl-sn-glycerol 3-phosphate → 1,2-Diacyl-sn-glycerol (dioctadec-11-enoyl, n-C18:1) + Phosphate  (periplasm)

46. Phosphatidylglycerol phosphate phosphatase (periplasm, n-C14:0), EC 3.1.3.27
   H2O + Phosphatidylglycerophosphate (didodecanoyl, n-C12:0) → Phosphatidylglycerol (didodecanoyl, n-C12:0) + Phosphate  (periplasm)

47. Cardiolipin synthase (periplasmic, n-C12:0)
   2 Phosphatidylglycerol (didodecanoyl, n-C12:0) ⇌ Cardiolipin (tetradodecanoyl, n-C12:0) + Glycerol  (periplasm)

48. Cardiolipin hydrolase (periplasm, n-C12:0)
   Cardiolipin (tetradodecanoyl, n-C12:0) + H2O → H+ + 1,2-didodecanoyl-sn-glycerol 3-phosphate + Phosphatidylglycerol (didodecanoyl, n-C12:0)  (periplasm)

49. Phosphatidate phosphatase (periplasmic, n-C12:0)
   H2O + 1,2-didodecanoyl-sn-glycerol 3-phosphate → 1,2-Diacyl-sn-glycerol (didodecanoyl, n-C12:0) + Phosphate  (periplasm)

50. Phospholipase A1 (phosphatidate, n-C12:0) (periplasm), EC 3.1.1.32
   H2O + 1,2-didodecanoyl-sn-glycerol 3-phosphate → 2-dodecanoyl-sn-glycerol 3-phosphate + Dodecanoate (n-C12:0)  (periplasm)

51. Phospholipase A1 (phosphatidylglycerol, n-C12:0) (periplasm)
   H2O + Phosphatidylglycerol (didodecanoyl, n-C12:0) → 2-Acyl-sn-glycero-3-phosphoglycerol (n-C12:0) + Dodecanoate (n-C12:0) + H+  (periplasm)

52. Cardiolipin synthase (periplasmic, n-C16:0)
   2 Phosphatidylglycerol (dihexadecanoyl, n-C16:0) ⇌ Cardiolipin (tetrahexadecanoyl, n-C16:0) + Glycerol  (periplasm)

53. Cardiolipin hydrolase (periplasm, n-C16:0)
   Cardiolipin (tetrahexadecanoyl, n-C16:0) + H2O → H+ + 1,2-dihexadecanoyl-sn-glycerol 3-phosphate + Phosphatidylglycerol (dihexadecanoyl, n-C16:0)  (periplasm)

54. Phosphatidate phosphatase (periplasmic, n-C16:0), EC 3.1.3.4
   H2O + 1,2-dihexadecanoyl-sn-glycerol 3-phosphate → 1,2-Diacyl-sn-glycerol (dihexadecanoyl, n-C16:0) + Phosphate  (periplasm)

55. Phospholipase A2 (phosphatidylglycerol, n-C16:0) (periplasm)
   H2O + Phosphatidylglycerol (dihexadecanoyl, n-C16:0) → 1-Acyl-sn-glycero-3-phosphoglycerol (n-C16:0) + H+ + Hexadecanoate (n-C16:0)  (periplasm)

56. Lysophospholipase L1 (2-acylglycerophosphoglycerol, n-C16:0) (periplasm)
   1-Acyl-sn-glycero-3-phosphoglycerol (n-C16:0) + H2O → Glycerophosphoglycerol + H+ + Hexadecanoate (n-C16:0)  (periplasm)

57. Cardiolipin synthase (periplasmic, n-C18:0)
   2 Phosphatidylglycerol (dioctadecanoyl, n-C18:0) ⇌ Cardiolipin (tetraoctadecanoyl, n-C18:0) + Glycerol  (periplasm)

58. Cardiolipin hydrolase (periplasm, n-C18:0)
   Cardiolipin (tetraoctadecanoyl, n-C18:0) + H2O → H+ + 1,2-dioctadecanoyl-sn-glycerol 3-phosphate + Phosphatidylglycerol (dioctadecanoyl, n-C18:0)  (periplasm)

59. Phospholipase A2 (phosphatidate, n-C18:0) (periplasm), EC 3.1.1.4
   H2O + 1,2-dioctadecanoyl-sn-glycerol 3-phosphate → 1-octadecanoyl-sn-glycerol 3-phosphate + H+ + Octadecanoate (n-C18:0)  (periplasm)

60. Lysophospholipase L1 (2-acylglycerophosphotidate, n-C18:0) (periplasm), EC 3.1.1.5
   1-octadecanoyl-sn-glycerol 3-phosphate + H2O → Glycerol 3-phosphate + H+ + Octadecanoate (n-C18:0)  (periplasm)

61. Phospholipase A1 (phosphatidylglycerol, n-C18:0) (periplasm)
   H2O + Phosphatidylglycerol (dioctadecanoyl, n-C18:0) → 2-Acyl-sn-glycero-3-phosphoglycerol (n-C18:0) + H+ + Octadecanoate (n-C18:0)  (periplasm)

62. Phosphatidylglycerol phosphate phosphatase (periplasm, n-C14:0)
   H2O + Phosphatidylglycerophosphate (ditetradecanoyl, n-C14:0) → Phosphatidylglycerol (ditetradecanoyl, n-C14:0) + Phosphate  (periplasm)

63. Phospholipase A1 (phosphatidylglycerol, n-C14:0) (periplasm)
   H2O + Phosphatidylglycerol (ditetradecanoyl, n-C14:0) → 2-Acyl-sn-glycero-3-phosphoglycerol (n-C14:0) + H+ + Tetradecanoate (n-C14:0)  (periplasm)

64. Phospholipase A2 (phosphatidylglycerol, n-C14:0) (periplasm)
   H2O + Phosphatidylglycerol (ditetradecanoyl, n-C14:0) → 1-Acyl-sn-glycero-3-phosphoglycerol (n-C14:0) + H+ + Tetradecanoate (n-C14:0)  (periplasm)

65. Lysophospholipase L1 (2-acylglycerophosphoglycerol, n-C14:0) (periplasm)
   1-Acyl-sn-glycero-3-phosphoglycerol (n-C14:0) + H2O → Glycerophosphoglycerol + H+ + Tetradecanoate (n-C14:0)  (periplasm)

66. Phosphatidylglycerol phosphate phosphatase (periplasm, n-C16:0), EC 3.1.3.27
   H2O + Phosphatidylglycerophosphate (dihexadecanoyl, n-C16:0) → Phosphatidylglycerol (dihexadecanoyl, n-C16:0) + Phosphate  (periplasm)

67. Phosphatidylglycerol phosphate phosphatase (periplasm, n-C18:0), EC 3.1.3.27
   H2O + Phosphatidylglycerophosphate (dioctadecanoyl, n-C18:0) → Phosphatidylglycerol (dioctadecanoyl, n-C18:0) + Phosphate  (periplasm)

68. Phospholipase A1 (phosphatidylethanolamine, n-C12:0) (periplasm)
   H2O + Phosphatidylethanolamine (didodecanoyl, n-C12:0) → 2-Acyl-sn-glycero-3-phosphoethanolamine (n-C12:0) + Dodecanoate (n-C12:0) + H+  (periplasm)

69. Phospholipase A1 (phosphatidylethanolamine, n-C14:0) (periplasm)
   H2O + Phosphatidylethanolamine (ditetradecanoyl, n-C14:0) → 2-Acyl-sn-glycero-3-phosphoethanolamine (n-C14:0) + H+ + Tetradecanoate (n-C14:0)  (periplasm)

70. Phospholipase A1 (phosphatidylethanolamine, n-C16:0) (periplasm), EC 3.1.1.32
   H2O + Phosphatidylethanolamine (dihexadecanoyl, n-C16:0) → 2-Acyl-sn-glycero-3-phosphoethanolamine (n-C16:0) + H+ + Hexadecanoate (n-C16:0)  (periplasm)

71. Phospholipase A1 (phosphatidylethanolamine, n-C16:1) (periplasm)
   H2O + Phosphatidylethanolamine (dihexadec-9enoyl, n-C16:1) → 2-Acyl-sn-glycero-3-phosphoethanolamine (n-C16:1) + H+ + Hexadecenoate (n-C16:1)  (periplasm)

72. Phospholipase A1 (phosphatidylethanolamine, n-C18:0) (periplasm), EC 3.1.1.32
   H2O + Phosphatidylethanolamine (dioctadecanoyl, n-C18:0) → 2-Acyl-sn-glycero-3-phosphoethanolamine (n-C18:0) + H+ + Octadecanoate (n-C18:0)  (periplasm)

73. Phospholipase A1 (phosphatidylethanolamine, n-C18:1) (periplasm)
   H2O + Phosphatidylethanolamine (dioctadec-11-enoyl, n-C18:1) → 2-Acyl-sn-glycero-3-phosphoethanolamine (n-C18:1) + H+ + Octadecenoate (n-C18:1)  (periplasm)

74. Phospholipase A2 (phosphatidylglycerol, n-C18:1) (periplasm)
   H2O + Phosphatidylglycerol (dioctadec-11-enoyl, n-C18:1) → 1-Acyl-sn-glycero-3-phosphoglycerol (n-C18:1) + H+ + Octadecenoate (n-C18:1)  (periplasm)

75. Lysophospholipase L1 (2-acylglycerophosphoglycerol, n-C18:1) (periplasm)
   1-Acyl-sn-glycero-3-phosphoglycerol (n-C18:1) + H2O → Glycerophosphoglycerol + H+ + Octadecenoate (n-C18:1)  (periplasm)

Subsystem: Glycerophospholipid metabolism